SRR9275506.asm1 (Gibbons-Lab/2021_microbiome_course_data): Reactions with no subsystem
Organism: an organism or community that the file does not name
41 reactions and 25 genes.

1. Aryl alcohol dehydrogenase
   Nicotinamide adenine dinucleotide - reduced + Phenylacetaldehyde <-> Nicotinamide adenine dinucleotide + Phenylethyl alcohol  (cytosol)
   Genes: k141_56_143

2. Phosphoribosylaminoimidazole carboxylase
   5-amino-1-(5-phospho-D-ribosyl)imidazole + ATP + CO2 + H2O -> 5-Carboxyamino-1-(5-phospho-D-ribosyl)imidazole + ADP + 2 H+ + Phosphate  (cytosol)
   Genes: k141_56_344

3. Phosphoribosylaminoimidazole carboxymutase
   5-Carboxyamino-1-(5-phospho-D-ribosyl)imidazole -> 5-amino-1-(5-phospho-D-ribosyl)imidazole-4-carboxylate  (cytosol)
   Genes: k141_56_343

4. Alcohol dehydrogenase  forward rxn  ethanol   acetaldehyde
   Ethanol + Pyrroloquinoline-quinone -> Acetaldehyde + Reduced pyrroloquinoline-quinone  (periplasm)

5. Anthranilate synthase (NH3)
   Chorismate + Ammonia -> Anthranilate + H2O + Pyruvate  (cytosol)
   Genes: k141_33_23 and k141_58_46

6. Pyruvate acetaldehydetransferase (decarboxylating)
   2 H+ + Pyruvate + Thiamine diphosphate -> 2-(alpha-Hydroxyethyl)thiamine diphosphate + CO2  (cytosol)
   Genes: k141_56_49 and k141_56_50

7. 2-aceto-2-hydroxybutanoate synthase
   2-(alpha-Hydroxyethyl)thiamine diphosphate + 2-Oxobutanoate -> (S)-2-Aceto-2-hydroxybutanoate + H+ + Thiamine diphosphate  (cytosol)
   Genes: k141_56_49 and k141_56_50

8. PDC
   2-(alpha-Hydroxyethyl)thiamine diphosphate <-> Acetaldehyde + Thiamine diphosphate  (cytosol)

9. Biomass reaction
   0.000223 10-Formyltetrahydrofolate + 0.513689 L-Alanine + 0.000223 S-Adenosyl-L-methionine + 0.295792 L-Arginine + 0.241055 L-Asparagine + 0.241055 L-Aspartate + 54.1248 ATP + 0.005205 Calcium + 0.005205 Chloride + 0.000576 Coenzyme A + 0.0001 Co2+ + 0.133508 CTP + 0.000709 Copper + 0.09158 L-Cysteine + 0.026166 DATP + 0.027017 DCTP + 0.027017 DGTP + 0.026166 DTTP + 0.000223 Flavin adenine dinucleotide oxidized + 0.006715 Fe2+ + 0.007808 Iron (Fe3+) + 0.26316 L-Glutamine + 0.26316 L-Glutamate + 0.612638 Glycine + 0.215096 GTP + 48.6015 H2O + 0.094738 L-Histidine + 0.290529 L-Isoleucine + 0.195193 Potassium + 0.450531 L-Leucine + 0.343161 L-Lysine + 0.153686 L-Methionine + 0.008675 Magnesium + 0.000223 5,10-Methylenetetrahydrofolate + 0.000691 Manganese + 0.0001 Menaquinol 8 + 0.001831 Nicotinamide adenine dinucleotide + 0.000447 Nicotinamide adenine dinucleotide phosphate + 0.185265 L-Phenylalanine + 0.221055 L-Proline + 0.000223 Pyridoxal 5'-phosphate + 0.000223 Riboflavin C17H20N4O6 + 0.215792 L-Serine + 0.004338 Sulfate + 0.000223 5,6,7,8-Tetrahydrofolate + 0.000223 Thiamine diphosphate + 0.253687 L-Threonine + 0.056843 L-Tryptophan + 0.137896 L-Tyrosine + 0.1 Undecaprenyl-diphospho-N-acetylmuramoyl-(N-acetylglucosamine)-L-ala-D-glu-meso-2,6-diaminopimeloyl-D-ala-D-ala + 0.144104 UTP + 0.423162 L-Valine + 0.000341 Zinc -> 53.95 ADP + 53.95 H+ + 53.9457 Phosphate + 0.773903 Diphosphate  (cytosol)

10. Acetolactate synthase
   2-(alpha-Hydroxyethyl)thiamine diphosphate + Pyruvate -> (S)-2-Acetolactate + H+ + Thiamine diphosphate  (cytosol)
   Genes: k141_56_49 and k141_56_50

11. L-asparaginase
   L-Asparagine + H2O -> L-Aspartate + H+ + Ammonia  (cytosol)
   Genes: k141_38_4

12. Cytosine deaminase
   Cytosine + H2O -> Ammonia + Uracil  (cytosol)

13. CTP synthase (NH3)
   ATP + Ammonia + UTP -> ADP + CTP + H+ + Phosphate  (cytosol)
   Genes: k141_33_105

14. Cysteine lyase (nadph)
   L-Cysteine + H+ + Nicotinamide adenine dinucleotide phosphate - reduced -> L-Alanine + Hydrogen sulfide + Nicotinamide adenine dinucleotide phosphate  (cytosol)
   Genes: k141_33_101

15. Diaminohydroxyphosphoribosylaminopyrimidine deaminase
   2 5 Diamino 6 hydroxy 4 5 phosphoribosylamino pyrimidine + H2O -> 5-Amino-6-(5'-phosphoribosylamino)uracil + Ammonia  (cytosol)
   Genes: k141_56_236

16. FGFT
   N2-Formyl-N1-(5-phospho-D-ribosyl)glycinamide + 2 H+ + 5,6,7,8-Tetrahydrofolate -> N1-(5-Phospho-D-ribosyl)glycinamide + H2O + 5,10-Methenyltetrahydrofolate  (cytosol)
   Genes: k141_56_354

17. Flavodoxin reductase (NADPH), EC 1.19.1.1
   Flavodoxin (oxidized) - obsolete + H+ + Nicotinamide adenine dinucleotide phosphate - reduced -> Flavodoxin (reduced) - obsolete + Nicotinamide adenine dinucleotide phosphate  (cytosol)

18. Glutamine synthetase
   ATP + L-Glutamate + Ammonia -> ADP + L-Glutamine + Phosphate  (cytosol)
   Genes: k141_28_219

19. Glutamyl tRNA synthetase
   ATP + L-Glutamate + TRNA (Glu) -> AMP + L-Glutamyl-tRNA(Glu) + Diphosphate  (cytosol)
   Genes: k141_56_5

20. Glycine oxidase
   Glycine + H2O + O2 -> Glyoxylate + Hydrogen peroxide + H+ + Ammonia  (cytosol)
   Genes: k141_58_123

21. Carboxylic acid dissociation
   H+ + Bicarbonate <-> Carbonic acid  (cytosol)
   Genes: none (spontaneous)

22. Histidinol dehydrogenase
   L-Histidinol + Nicotinamide adenine dinucleotide -> 2 H+ + L-Histidinal + Nicotinamide adenine dinucleotide - reduced  (cytosol)
   Genes: k141_35_71

23. Histidinal dehydrogenase
   H2O + L-Histidinal + Nicotinamide adenine dinucleotide -> H+ + L-Histidine + Nicotinamide adenine dinucleotide - reduced  (cytosol)
   Genes: k141_35_71

24. 2C-methyl-D-erythritol 2,4 cyclodiphosphate dehydratase (FRDX)
   2-C-methyl-D-erythritol 2,4-cyclodiphosphate + 2 Reduced ferredoxin + H+ -> 2 Oxidized ferredoxin + 1-hydroxy-2-methyl-2-(E)-butenyl 4-diphosphate + H2O  (cytosol)
   Genes: k141_35_17

25. Metb1 (rev)
   O Acetyl L homoserine + L-Cysteine <-> Acetate + L-Cystathionine + H+  (cytosol)
   Genes: k141_56_335

26. Phosphonate hydrogenase (periplasm)
   H2O + Phosphonate -> Hydrogen + Phosphate  (periplasm)
   Genes: k141_50_39

27. Prenyl transferase
   Farnesyl diphosphate + 4 Isopentenyl diphosphate -> All-trans-Heptaprenyl diphosphate + 4 Diphosphate  (cytosol)
   Genes: k141_35_194

28. L-threonine deaminase
   L-Threonine -> 2-Oxobutanoate + H+ + Ammonia  (cytosol)
   Genes: k141_46_3

29. Tryptophan synthase
   C'-(3-Indolyl)-glycerol 3-phosphate -> Glyceraldehyde 3-phosphate + Indole  (cytosol)
   Genes: k141_33_21 and k141_33_22

30. Tryptophan synthase
   Indole + L-Serine <-> H2O + L-Tryptophan  (cytosol)
   Genes: k141_33_21 and k141_33_22

31. Aromatic amino acid aminotransferase phenylalanine
   Indolepyruvate + L-Phenylalanine <-> Phenylpyruvate + L-Tryptophan  (cytosol)
   Genes: k141_56_74

32. Aromatic amino acid aminotransferase phenylalanine
   4-Methyl-2-oxopentanoate + L-Phenylalanine <-> L-Leucine + Phenylpyruvate  (cytosol)
   Genes: k141_56_74

33. Aromatic amino acid aminotransferase tryptophan
   4-Methyl-2-oxopentanoate + L-Tryptophan <-> Indolepyruvate + L-Leucine  (cytosol)
   Genes: k141_56_74

34. Aromatic amino acid aminotransferase tryptophan
   (S)-3-Methyl-2-oxopentanoate + L-Tryptophan <-> L-Isoleucine + Indolepyruvate  (cytosol)
   Genes: k141_56_74

35. Aromatic amino acid aminotransferase phenylalanine
   (S)-3-Methyl-2-oxopentanoate + L-Phenylalanine <-> L-Isoleucine + Phenylpyruvate  (cytosol)
   Genes: k141_56_74

36. Aromatic amino acid aminotransferase tyrosine
   (S)-3-Methyl-2-oxopentanoate + L-Tyrosine <-> 3-(4-Hydroxyphenyl)pyruvate + L-Isoleucine  (cytosol)
   Genes: k141_56_74

37. Aromatic amino acid aminotransferase tyrosine
   4-Methyl-2-oxopentanoate + L-Tyrosine <-> 3-(4-Hydroxyphenyl)pyruvate + L-Leucine  (cytosol)
   Genes: k141_56_74

38. Aromatic amino acid aminotransferase tyrosine
   Phenylpyruvate + L-Tyrosine <-> 3-(4-Hydroxyphenyl)pyruvate + L-Phenylalanine  (cytosol)
   Genes: k141_56_74

39. Aromatic amino acid aminotransferase tyrosine
   Indolepyruvate + L-Tyrosine <-> 3-(4-Hydroxyphenyl)pyruvate + L-Tryptophan  (cytosol)
   Genes: k141_56_74

40. L-phenylalanine oxidoreductase (decarboxylating)
   O2 + L-Phenylalanine -> CO2 + H2O + 2 Phenylacetamide  (cytosol)

41. Amidase
   H2O + 2 Phenylacetamide -> H+ + Ammonia + Phenylacetic acid  (cytosol)
   Genes: k141_47_47